One subsystem of RA6 (SystemsBioinformatics/pub-data), a genome-scale metabolic model of Pseudomonas putida KT2440: 3 reactions and 7 genes.

reaction | equation | compartment | EC | gene rule | PMID
UDP-glucose 4-epimerase; | UDP-glucose <=> UDP-alpha-D-galactose | system | 5.1.3.2 | PP_1803 or PP_0918 or PP_0501 or PP_3129 or PP_1805 | -
ATP:D-tagatose-6-phosphate 1-phosphotransferase | ATP + D-Tagatose 6-phosphate <=> ADP + D-Tagatose 1,6-bisphosphate | system | 2.7.1.11, 2.7.1.56, 2.7.1.144 | PP_0794 | -
D-tagatose 1,6-bisphosphate D-glyceraldehyde-3-phosphate-lyase (glycerone-phosphate-forming) | D-Tagatose 1,6-bisphosphate <=> Glycerone phosphate + D-Glyceraldehyde 3-phosphate | system | 4.1.2.40 | PP_4960 | -

Genes: PP_1803, PP_0918, PP_0501, PP_3129, PP_1805, PP_4960, PP_0794

Subsystem: Galactose metabolism